One subsystem of 2702.105 (emmamglass/bacterialvaginosis_interactions), a genome-scale metabolic model of Gardnerella vaginalis: 7 reactions and 7 genes.
The model file names no subsystems; reactions are grouped by the subsystem or pathway that their identifiers have in BiGG, VMH, KEGG or MetaCyc, so a group may be only a fragment of its pathway.
The model names genes by KEGG entries, such as ful:C4N20_04100. These are probably homologs, not this organism's own genes.

- D-Mannose1-phosphate + GTP → GDP-mannose + PPi in the cytosol. Mannose-1-Phosphate Guanylyltransferase (EC 2.7.7.13), encoded by ful:C4N20_04100.
- D-Mannose1-phosphate ⇌ D-mannose-6-phosphate in the cytosol. D-Mannose 6-phosphate 1,6-phosphomutase (EC 5.4.2.8), encoded by hea:HL652_03140.
- L-Fucose + NAD ⇌ L-Fucono-1,5-lactone + NADH + H+ in the cytosol. L-fucose:NAD+ 1-oxidoreductase (EC 1.1.1.122), encoded by gvg:HMPREF0421_20694.
- L-Fuconate → 2-Dehydro-3-deoxy-L-fuconate + H2O in the cytosol. L-Fuconate hydro-lyase (EC 4.2.1.68), encoded by gvg:HMPREF0421_20695.
- D-fructose-1-phosphate ⇌ D-Glyceraldehyde + Glycerone-phosphate in the cytosol. D-Fructose 1-phosphate D-glyceraldehyde-3-phosphate-lyase (EC 4.1.2.13), encoded by gvg:HMPREF0421_20056.
- L-Fuculose1-phosphate ⇌ Glycerone-phosphate + L-Lactaldehyde in the cytosol. L-Fuculose-1-Phosphate Lactaldehyde-Lyase (EC 4.1.2.17), encoded by rpne:NCTC8284_00979.
- ATP + D-Fructose ⇌ ADP + H+ + 6-O-phosphonato-beta-D-fructofuranose in the cytosol. ATP:D-fructose 6-phosphotransferase (EC 2.7.1.1, 2.7.1.4), encoded by gvh:HMPREF9231_0350.

Subsystem: Fructose and mannose metabolism